Porphyrin and chlorophyll metabolism in Marichromatium purpuratum 984
Subsystem of KBase model GCF_000224005.2, a genome-scale metabolic model of Marichromatium purpuratum 984. It holds 40 reactions and 39 genes.
The model file names no subsystems; reactions are grouped by the subsystem or pathway that their identifiers have in BiGG, VMH, KEGG or MetaCyc, so a group may be only a fragment of its pathway.

1. Uroporphyrinogen I carboxy-lyase (rxn03384_c0), EC 4.1.1.37
   4 H+ + UroporphyrinogenI ⇌ 4 CO2 + CoproporphyrinogenI  (cytosol)
   Genes: MARPU_RS00100

2. S-Adenosyl-L-methionine:precorrin-4 C20-methyltransferase (rxn02775_c0), EC 2.1.1.130
   S-Adenosyl-L-methionine + Precorrin 2 ⇌ S-Adenosyl-homocysteine + H+ + Precorrin 3A  (cytosol)
   Genes: MARPU_RS06065

3. Precorrin 5 <=> Precorrin 6X (rxn03534_c0), EC 2.1.1.152
   H2O + S-Adenosyl-L-methionine + Precorrin 5 ⇌ S-Adenosyl-homocysteine + Acetate + 2 H+ + Precorrin 6A  (cytosol)
   Genes: MARPU_RS05885

4. cobalt-precorrin-4 methyltransferase (rxn04048_c0), EC 2.1.1.133
   S-Adenosyl-L-methionine + Cobalt-precorrin 4 ⇌ S-Adenosyl-homocysteine + H+ + Cobalt-precorrin 5  (cytosol)
   Genes: MARPU_RS06095

5. S-adenosyl-L-methionine:precorrin-4 C11 methyltransferase (rxn03514_c0), EC 2.1.1.133
   S-Adenosyl-L-methionine + Precorrin 4 ⇌ S-Adenosyl-homocysteine + H+ + Precorrin 5  (cytosol)
   Genes: MARPU_RS06095

6. S-Adenosyl-L-methionine:precorrin-3B C17-methyltransferase (rxn03513_c0), EC 2.1.1.131
   S-Adenosyl-L-methionine + Precorrin 3B ⇌ S-Adenosyl-homocysteine + 2 H+ + Precorrin 4  (cytosol)
   Genes: MARPU_RS06070

7. precorrin-3B C17-methyltransferase (rxn04047_c0), EC 2.1.1.131
   S-Adenosyl-L-methionine + Cobalt-precorrin 3 ⇌ S-Adenosyl-homocysteine + Cobalt-precorrin 4  (cytosol)
   Genes: MARPU_RS06070

8. S-adenosyl-L-methionine:magnesium-protoporphyrin-IX O-methyltransferase (rxn02959_c0), EC 2.1.1.11
   S-Adenosyl-L-methionine + Mg-protoporphyrin IX ⇌ S-Adenosyl-homocysteine + Mg-Protoporphyrin IX 13-monomethyl ester  (cytosol)
   Genes: MARPU_RS13680

9. 5-aminolevulinate hydro-lyase (adding 5-aminolevulinate and cyclizing; porphobilinogen-forming) (rxn00029_c0), EC 4.2.1.24
   2 5-Aminolevulinate → 2 H2O + H+ + Porphobilinogen  (cytosol)
   Genes: MARPU_RS15470

10. porphobilinogen:(4-[2-carboxyethyl]-3-[carboxymethyl]pyrrol-2-yl)methyltransferase (hydrolysing) (rxn00060_c0), EC 2.5.1.61, 4.3.1.8
   H2O + 4 Porphobilinogen → 4 NH3 + Hydroxymethylbilane  (cytosol)
   Genes: MARPU_RS12365

11. Hydroxymethylbilane hydro-lyase(cyclizing) (rxn02264_c0), EC 4.2.1.75
   Hydroxymethylbilane ⇌ H2O + UroporphyrinogenIII  (cytosol)
   Genes: MARPU_RS12360

12. Uroporphyrinogen-III carboxy-lyase (rxn02288_c0), EC 4.1.1.37
   4 H+ + UroporphyrinogenIII ⇌ 4 CO2 + CoproporphyrinogenIII  (cytosol)
   Genes: MARPU_RS00100

13. coproporphyrinogen-III:S-adenosyl-L-methionine oxidoreductase(decarboxylating) (rxn04704_c0), EC 1.3.98.3, 1.3.99.22
   2 S-Adenosyl-L-methionine + CoproporphyrinogenIII ⇌ 2 CO2 + 2 L-Methionine + ProtoporphyrinogenIX + 2 5'-Deoxyadenosine  (cytosol)
   Genes: MARPU_RS13655 and MARPU_RS03335

14. Coproporphyrinogen:oxygen oxidoreductase(decarboxylating) (rxn02303_c0), EC 1.3.3.3
   O2 + 2 H+ + CoproporphyrinogenIII ⇌ 2 H2O + 2 CO2 + ProtoporphyrinogenIX  (cytosol)
   Genes: MARPU_RS15475

15. Protoporphyrinogen-IX:oxygen oxidoreductase (rxn02304_c0), EC 1.3.3.4
   3 O2 + 2 ProtoporphyrinogenIX ⇌ 6 H2O + 2 Protoporphyrin  (cytosol)
   Genes: MARPU_RS12300

16. Magnesium-protoporphyrin IX chelatase (rxn02733_c0), EC 6.6.1.1
   H2O + ATP + Mg + Protoporphyrin ⇌ ADP + Phosphate + 3 H+ + Mg-protoporphyrin IX  (cytosol)
   Genes: MARPU_RS13155 or MARPU_RS13690 or MARPU_RS13150

17. protoheme ferro-lyase (protoporphyrin-forming) (rxn00224_c0), EC 4.99.1.1
   Protoporphyrin + Fe2+ ⇌ Heme + 2 H+  (cytosol)
   Genes: MARPU_RS14285

18. L-threonine-O-3-phosphate carboxy-lyase (rxn04385_c0), EC 4.1.1.81
   H+ + L-Threonine phosphate → CO2 + (R)-1-Aminopropan-2-yl phosphate  (cytosol)
   Genes: MARPU_RS11545

19. adenosylcobyric acid:(R)-1-aminopropan-2-yl phosphate ligase (rxn04384_c0), EC 6.3.1.10
   ATP + (R)-1-Aminopropan-2-yl phosphate + Adenosylcobyric acid ⇌ ADP + Phosphate + H+ + Adenosyl cobinamide phosphate  (cytosol)
   Genes: MARPU_RS11580 and MARPU_RS06105

20. Adenosyl cobinamide kinase (rxn03536_c0), EC 2.7.1.156
   ATP + Adenosyl cobinamide ⇌ ADP + H+ + Adenosyl cobinamide phosphate  (cytosol)
   Genes: MARPU_RS06015

21. Adenosyl cobinamide phosphate guanyltransferase (rxn03537_c0), EC 2.7.7.62
   GTP + Adenosyl cobinamide phosphate ⇌ PPi + H+ + Adenosylcobinamide-GDP  (cytosol)
   Genes: MARPU_RS06015

22. Adenosylcobalamin 5'-phosphate synthase (rxn03538_c0), EC 2.7.8.26
   alpha-Ribazole + Adenosylcobinamide-GDP ⇌ H+ + GMP + Calomide  (cytosol)
   Genes: MARPU_RS04770

23. rxn04413 (rxn04413_c0), EC 2.7.1.156
   GTP + Adenosyl cobinamide ⇌ GDP + H+ + Adenosyl cobinamide phosphate  (cytosol)
   Genes: MARPU_RS06015

24. (S)-4-Amino-5-oxopentanoate 4,5-aminomutase (rxn01629_c0), EC 5.4.3.8
   5-Aminolevulinate ⇌ L-Glutamate1-semialdehyde  (cytosol)
   Genes: MARPU_RS01260

25. L-glutamate-semialdehyde: NADP+ oxidoreductase(L-glutamyl-tRNA(Glu)-forming) (rxn06591_c0), EC 1.2.1.70
   NADPH + H+ + L-Glutamyl-tRNA-Glu ⇌ NADP + L-Glutamate1-semialdehyde + tRNA-Glu  (cytosol)
   Genes: MARPU_RS03550

26. L-Glutamate:tRNA(Glu) ligase (AMP-forming) (rxn06937_c0), EC 6.1.1.17, 6.1.1.24
   ATP + L-Glutamate + tRNA-Glu → PPi + AMP + H+ + L-Glutamyl-tRNA-Glu  (cytosol)
   Genes: MARPU_RS04625

27. adenosylcobyric acid synthase (glutamine-hydrolysing) (rxn03540_c0), EC 6.3.5.10
   4 H2O + 4 ATP + 4 L-Glutamine + Adenosyl cobyrinate diamide ⇌ 4 ADP + 4 Phosphate + 4 L-Glutamate + 4 H+ + Adenosylcobyric acid  (cytosol)
   Genes: MARPU_RS05895

28. cobyrinate:L-glutamine amido-ligase (ADP-forming) (rxn06979_c0), EC 6.3.5.11
   2 H2O + 2 ATP + 2 L-Glutamine + Cobyrinate ⇌ 2 ADP + 2 Phosphate + 2 L-Glutamate + 2 H+ + Cob(II)yrinate diamide  (cytosol)
   Genes: MARPU_RS10920

29. cob(II)yrinic acid-a,c-diamide:FMN oxidoreductase (rxn11650_c0), EC 1.16.8.1
   FMNH2 + 2 Cob(II)yrinate diamide ⇌ FMN + 3 H+ + 2 Cob(I)yrinate diamide  (cytosol)
   Genes: MARPU_RS06080

30. adenosylcobyric acid:(R)-1-aminopropan-2-ol ligase (ADP-forming) (rxn05054_c0), EC 6.3.1.10
   ATP + 1-Aminopropan-2-ol + Adenosylcobyric acid ⇌ ADP + Phosphate + H+ + Adenosyl cobinamide  (cytosol)
   Genes: MARPU_RS11580 and MARPU_RS06105

31. precorrin-8X methylmutase (rxn04052_c0), EC 5.4.1.2, 5.4.99.60
   2 H+ + Cobalt-precorrin 8 ⇌ Cobyrinate  (cytosol)
   Genes: MARPU_RS06060

32. Nicotinate-nucleotide:dimethylbenzimidazole phospho-D-ribosyltransferase (rxn02897_c0), EC 2.4.2.21
   Nicotinate ribonucleotide + Dimethylbenzimidazole ⇌ H+ + Niacin + alpha-Ribazole 5'-phosphate  (cytosol)
   Genes: MARPU_RS04760

33. alpha-ribazole 5-phosphate phosphatase (rxn03150_c0), EC 3.1.3.73
   H2O + alpha-Ribazole 5'-phosphate → Phosphate + alpha-Ribazole  (cytosol)
   Genes: MARPU_RS00725 and MARPU_RS08285 and MARPU_RS04765

34. S-Adenosyl-L-methionine:uroporphyrin-III C-methyltransferase (rxn02056_c0), EC 4.99.1.4
   2 H+ + Siroheme ⇌ Sirohydrochlorin + Fe2+  (cytosol)
   Genes: MARPU_RS12080

35. Precorrin 8X 11,12-methylmutase (rxn03512_c0), EC 5.4.1.2, 5.4.99.61
   3 H+ + Precorrin 8 ⇌ Hydrogenobyrinate  (cytosol)
   Genes: MARPU_RS06060

36. rxn04158 (rxn04158_c0)
   2 H+ + Divinylprotochlorophyllide ⇌ Protochlorophyllide  (cytosol)
   Genes: MARPU_RS13650

37. ATP-dependent ferredoxin:protochlorophyllide-a 7,8-oxidoreductase (rxn04160_c0), EC 1.18.-.-, 1.3.7.7
   H2O + ATP + H+ + Protochlorophyllide ⇌ ADP + Phosphate + Chlorophyllide  (cytosol)
   Genes: MARPU_RS13700 or MARPU_RS13695 or MARPU_RS13685

38. chlorophyllide-a:phytyl-diphosphate phytyltransferase (rxn04161_c0), EC 2.5.1.62
   H+ + Chlorophyllide + Phytyl diphosphate ⇌ PPi + Chlorophyll a  (cytosol)
   Genes: MARPU_RS13715

39. ATP:cobinamide Cobeta-adenosyltransferase (rxn05029_c0), EC 2.5.1.17
   ATP + H+ + Cobinamide → Triphosphate + Adenosyl cobinamide  (cytosol)

40. S-Adenosyl-L-methionine:uroporphyrin-III C-methyltransferase (rxn02774_c0), EC 1.3.1.76
   NAD + Precorrin 2 → NADH + 2 H+ + Sirohydrochlorin  (cytosol)